One subsystem of AGORA2 Escherichia coli O103H2 str 12009, a genome-scale metabolic model of Escherichia coli O103H2 str 12009, version 2.01: 16 reactions and 18 genes.

reaction | equation | compartment | EC | gene rule | PMID
ATP phosphoribosyltransferase | ATP + 5-Phospho-alpha-D-ribose 1-diphosphate => Diphosphate + 1-(5-Phosphoribosyl)-ATP | cytosol | 2.4.2.17 | 585395.4.2614_1.peg | -
phosphoribosyl-ATP pyrophosphatase | H2O + 1-(5-Phosphoribosyl)-ATP => H+ + Diphosphate + 1-(5-Phosphoribosyl)-AMP | cytosol | 3.6.1.31 | 585395.4.2621_5_4.peg | -
phosphoribosyl-AMP cyclohydrolase | H2O + 1-(5-Phosphoribosyl)-AMP => 1-(5-Phosphoribosyl)-5-[(5-phosphoribosylamino)methylideneamino]imidazole-4-carboxamide | cytosol | 3.5.4.19 | 585395.4.2621_5_4.peg | -
1-(5-phosphoribosyl)-5-[(5-phosphoribosylamino)methylideneamino)imidazole-4-carboxamide isomerase | 1-(5-Phosphoribosyl)-5-[(5-phosphoribosylamino)methylideneamino]imidazole-4-carboxamide <=> 5-[(5-phospho-1-deoxyribulos-1-ylamino)methylideneamino]-1-(5-phosphoribosyl)imidazole-4-carboxamide | cytosol | 5.3.1.16 | 585395.4.2619_6.peg | -
Imidazole-glycerol-3-phosphate synthase | L-glutamine + 5-[(5-phospho-1-deoxyribulos-1-ylamino)methylideneamino]-1-(5-phosphoribosyl)imidazole-4-carboxamide => 5-Amino-1-(5-Phospho-D-ribosyl)imidazole-4-carboxamide + D-erythro-1-(Imidazol-4-yl)glycerol 3-phosphate + L-glutamate + H+ | cytosol | 2.4.2.- | 585395.4.2618_7.peg | -
imidazoleglycerol-phosphate dehydratase | D-erythro-1-(Imidazol-4-yl)glycerol 3-phosphate => H2O + 3-(Imidazol-4-yl)-2-oxopropyl phosphate | cytosol | 4.2.1.19 | 585395.4.2617_11_8.peg | -
Histidinol-phosphate aminotransferase (EC 2.6.1.9) | 2-Oxoglutarate + L-Histidinol phosphate <=> L-glutamate + 3-(Imidazol-4-yl)-2-oxopropyl phosphate | cytosol | 2.6.1.9 | 585395.4.2616_9.peg | -
formimidoylglutamase | N-Formimidoyl-L-glutamate + H2O + H+ => Formamide + L-glutamate | cytosol | 3.5.3.8 | ECO103_RS28540 or ECO103_RS25205 | -
histidinol-phosphatase | H2O + L-Histidinol phosphate => L-Histidinol + phosphate | cytosol | 3.1.3.15 | 585395.4.2617_11_8.peg | -
histidinol dehydrogenase | H2O + L-Histidinol + 2 NAD+ => 3 H+ + L-histidine + 2 NADH | cytosol | 1.1.1.23 | 585395.4.2615_15.peg | -
Histidine Decarboxylase | H+ + L-histidine => CO2 + Histamine | cytosol | 4.1.1.22, 4.1.1.28 | WP_001005579.1 or ECO103_RS24945 | -
L-histidinol:NAD+ oxidoreductase | L-Histidinol + NAD+ <=> H+ + L-Histidinal + NADH | cytosol | - | (ECO103_RS13180 or WP_001298841.1) or (WP_001298841.1 or ECO103_RS13180) | -
L-histidinal:NAD+ oxidoreductase | H2O + L-Histidinal + NAD+ => 2 H+ + L-histidine + NADH | cytosol | - | (ECO103_RS13180 or WP_001298841.1) or (ECO103_RS13180 or WP_001298841.1) | -
Imidazole Acetaldeyde Dehydrogenase | H2O + imidazole-4-acetaldehyde + NAD+ => 2 H+ + imidazol-4-ylacetate + NADH | cytosol | 1.2.1.3 | WP_000115948.1 or WP_001075711.1 or WP_000183978.1 | -
iad[c] amidohydrolase | H2O + Indole-3-acetamide => indole-3-acetate + Ammonium | cytosol | 3.5.1.4 | ECO103_RS01240 | -
N-Formyl-L-aspartate amidohydrolase | H2O + N-Formyl-L-aspartate <=> L-aspartate + Formate | cytosol | - | ECO103_RS10275 | -

Subsystem: Histidine metabolism